# Styrene degradation - Bifidobacterium dentium JCM 1195 = DSM 20436
KEGG pathway bdn00643
Organism: Bifidobacterium dentium JCM 1195 = DSM 20436 (Prokaryotes > Bacteria > Actinomycetota > Bifidobacterium)
Projected from a reference pathway through KEGG orthologs, so not all of it need apply to this organism.
Class: Metabolism > Xenobiotics biodegradation and metabolism

Reactions:
- Acrylamide => Acrylic acid. Acrylic acid + Ammonia <=> Acrylamide + H2O (R05551, EC 3.5.1.4). Catalysed by amidase: BBDE_2109.
- 2-Phenylacetamide => Phenylacetic acid. 2-Phenylacetamide + H2O <=> Phenylacetic acid + Ammonia (R02540, EC 3.5.1.4). Catalysed by amidase: BBDE_2109.
